One subsystem of AGORA2 Salmonella enterica subsp enterica serovar Enteritidis str CDC 2010K 1729, a genome-scale metabolic model of Salmonella enterica subsp enterica serovar Enteritidis str CDC 2010K 1729, version 2.01: 17 reactions and 15 genes.

- ATP + 5-Phospho-alpha-D-ribose 1-diphosphate → Diphosphate + 1-(5-Phosphoribosyl)-ATP in the cytosol. ATP phosphoribosyltransferase (EC 2.4.2.17), encoded by 885383.3.2964_1.peg.
- H2O + 1-(5-Phosphoribosyl)-ATP → H+ + Diphosphate + 1-(5-Phosphoribosyl)-AMP in the cytosol. phosphoribosyl-ATP pyrophosphatase (EC 3.6.1.31), encoded by 885383.3.2971_5_4.peg.
- H2O + 1-(5-Phosphoribosyl)-AMP → 1-(5-Phosphoribosyl)-5-[(5-phosphoribosylamino)methylideneamino]imidazole-4-carboxamide in the cytosol. phosphoribosyl-AMP cyclohydrolase (EC 3.5.4.19), encoded by 885383.3.2971_5_4.peg.
- 1-(5-Phosphoribosyl)-5-[(5-phosphoribosylamino)methylideneamino]imidazole-4-carboxamide ⇌ 5-[(5-phospho-1-deoxyribulos-1-ylamino)methylideneamino]-1-(5-phosphoribosyl)imidazole-4-carboxamide in the cytosol. 1-(5-phosphoribosyl)-5-[(5-phosphoribosylamino)methylideneamino)imidazole-4-carboxamide isomerase (EC 5.3.1.16), encoded by 885383.3.2969_6.peg.
- L-glutamine + 5-[(5-phospho-1-deoxyribulos-1-ylamino)methylideneamino]-1-(5-phosphoribosyl)imidazole-4-carboxamide → 5-Amino-1-(5-Phospho-D-ribosyl)imidazole-4-carboxamide + D-erythro-1-(Imidazol-4-yl)glycerol 3-phosphate + L-glutamate + H+ in the cytosol. Imidazole-glycerol-3-phosphate synthase (EC 2.4.2.-), encoded by 885383.3.2968_7.peg.
- D-erythro-1-(Imidazol-4-yl)glycerol 3-phosphate → H2O + 3-(Imidazol-4-yl)-2-oxopropyl phosphate in the cytosol. imidazoleglycerol-phosphate dehydratase (EC 4.2.1.19), encoded by 885383.3.2967_11_8.peg.
- 2-Oxoglutarate + L-Histidinol phosphate ⇌ L-glutamate + 3-(Imidazol-4-yl)-2-oxopropyl phosphate in the cytosol. Histidinol-phosphate aminotransferase (EC 2.6.1.9), encoded by 885383.3.2966_9.peg.
- H2O + L-Histidinol phosphate → L-Histidinol + phosphate in the cytosol. histidinol-phosphatase (EC 3.1.3.15), encoded by 885383.3.2967_11_8.peg.
- H2O + L-Histidinol + 2 NAD+ → 3 H+ + L-histidine + 2 NADH in the cytosol. histidinol dehydrogenase (EC 1.1.1.23), encoded by 885383.3.2965_15.peg.
- L-histidine → Ammonium + Urocanate in the cytosol. Histidase (EC 4.3.1.3), encoded by SEEE1729_RS31740.
- H2O + Urocanate → 4-Imidazolone-5-propanoate in the cytosol. Urocanase (EC 4.2.1.49), encoded by SEEE1729_RS31735.
- 4-Imidazolone-5-propanoate + H2O → N-Formimidoyl-L-glutamate + H+ in the cytosol. Imidazolonepropionase (EC 3.5.2.7), encoded by SEEE1729_RS31720.
- N-Formimidoyl-L-glutamate + H2O + H+ → Formamide + L-glutamate in the cytosol. formimidoylglutamase (EC 3.5.3.8), encoded by SEEE1729_RS31725.
- L-Histidinol + NAD+ ⇌ H+ + L-Histidinal + NADH in the cytosol. L-histidinol:NAD+ oxidoreductase, encoded by SEEE1729_RS38080.
- H2O + L-Histidinal + NAD+ → 2 H+ + L-histidine + NADH in the cytosol. L-histidinal:NAD+ oxidoreductase, encoded by SEEE1729_RS38080.
- H2O + imidazole-4-acetaldehyde + NAD+ → 2 H+ + imidazol-4-ylacetate + NADH in the cytosol. Imidazole Acetaldeyde Dehydrogenase (EC 1.2.1.3), encoded by SEEE1729_RS45320.
- H2O + Indole-3-acetamide → indole-3-acetate + Ammonium in the cytosol. iad[c] amidohydrolase (EC 3.5.1.4), encoded by SEEE1729_RS30025 or SEEE1729_RS28465.

Subsystem: Histidine metabolism